NT5009 (franciscozorrilla/melanie_screen_GEMs): Transport, Inner Membrane (part 2 of 2)
Organism: an organism or community that the file does not name
181 reactions and 66 genes.
The model file names no subsystems; reactions are grouped by the subsystem or pathway that their identifiers have in BiGG, VMH, KEGG or MetaCyc, so a group may be only a fragment of its pathway.

100. Isethionate transport via ABC system (periplasm) (ISETACabcpp)
   ATP [cytosol] + H2O [cytosol] + Isethionic acid [periplasm] -> ADP [cytosol] + H+ [cytosol] + Isethionic acid [cytosol] + Phosphate [cytosol]
   Genes: CP001107_1_2485 or CP001107_1_2529

101. L-leucine transport via ABC system (periplasm) (LEUabcpp)
   ATP [cytosol] + H2O [cytosol] + L-Leucine [periplasm] -> ADP [cytosol] + H+ [cytosol] + L-Leucine [cytosol] + Phosphate [cytosol]
   Genes: CP001107_1_163 or CP001107_1_1918 or CP001107_1_2696

102. L-lysine transport via ABC system (periplasm) (LYSabcpp), EC 3.6.3.21
   ATP [cytosol] + H2O [cytosol] + L-Lysine [periplasm] -> ADP [cytosol] + H+ [cytosol] + L-Lysine [cytosol] + Phosphate [cytosol]
   Genes: CP001107_1_163 or CP001107_1_1770 or (CP001107_1_163 and CP001107_1_1771)

103. L-Lyxose transport via proton symport (periplasm) (LYXt2pp)
   H+ [periplasm] + L-Lyxose [periplasm] -> H+ [cytosol] + L-Lyxose [cytosol]

104. Maltohexaose transport via ABC system (periplasm) (MALTHXabcpp)
   ATP [cytosol] + H2O [cytosol] + Maltohexaose [periplasm] -> ADP [cytosol] + H+ [cytosol] + Maltohexaose [cytosol] + Phosphate [cytosol]

105. Maltose transport via PEP:Pyr PTS (periplasm) (MALTptspp)
   Phosphoenolpyruvate [cytosol] + Maltose [periplasm] -> Maltose 6'-phosphate [cytosol] + Pyruvate [cytosol]
   Genes: CP001107_1_304 or (CP001107_1_2460 and CP001107_1_305) or (CP001107_1_304 and CP001107_1_305)

106. D-mannose transport via PEP:Pyr PTS (periplasm) (MANptspp)
   Phosphoenolpyruvate [cytosol] + D-Mannose [periplasm] -> D-Mannose 6-phosphate [cytosol] + Pyruvate [cytosol]
   Genes: CP001107_1_304 or (CP001107_1_2460 and CP001107_1_305) or (CP001107_1_304 and CP001107_1_305)

107. Melibiose transport in via symport (periplasm) (MELIBt2pp)
   H+ [periplasm] + Melibiose [periplasm] -> H+ [cytosol] + Melibiose [cytosol]
   Genes: CP001107_1_1384

108. Methanol reversible transport via diffusion (periplasm) (MEOHtrpp)
   Methanol [periplasm] <-> Methanol [cytosol]
   Genes: none (spontaneous)

109. L-methionine transport via ABC system (periplasm) (METabcpp)
   ATP [cytosol] + H2O [cytosol] + L-Methionine [periplasm] -> ADP [cytosol] + H+ [cytosol] + L-Methionine [cytosol] + Phosphate [cytosol]
   Genes: CP001107_1_163 or CP001107_1_620

110. Mannitol transport via PEP:Pyr PTS (periplasm) (MNLptspp)
   Phosphoenolpyruvate [cytosol] + D-Mannitol [periplasm] -> D-Mannitol 1-phosphate [cytosol] + Pyruvate [cytosol]
   Genes: CP001107_1_304 or (CP001107_1_2460 and CP001107_1_305) or (CP001107_1_304 and CP001107_1_305)

111. Manganese (Mn+2) transport in via proton symport (periplasm) (MNt2pp)
   H+ [periplasm] + Mn2+ [periplasm] -> H+ [cytosol] + Mn2+ [cytosol]
   Genes: CP001107_1_2468

112. Methanesulfonate transport via ABC system (periplasm) (MSO3abcpp)
   ATP [cytosol] + H2O [cytosol] + Methanesulfonate [periplasm] -> ADP [cytosol] + H+ [cytosol] + Methanesulfonate [cytosol] + Phosphate [cytosol]
   Genes: CP001107_1_2485

113. Nitrogen exchange, diffusion (periplasm) (N2trpp)
   Nitrogen [periplasm] <-> Nitrogen [cytosol]

114. Nickel transport out via antiport (periplasm) (NI2t4pp)
   Nickel [cytosol] + H+ [periplasm] + Potassium [periplasm] -> H+ [cytosol] + Potassium [cytosol] + Nickel [periplasm]
   Genes: CP001107_1_2299

115. Nitrate transport via ABC system (periplasm) (NO3abcpp), EC 3.6.3.26
   ATP [cytosol] + H2O [cytosol] + Nitrate [periplasm] -> ADP [cytosol] + H+ [cytosol] + Nitrate [cytosol] + Phosphate [cytosol]
   Genes: CP001107_1_311

116. Phosphatidate transport via ABC system (n-C12:0, periplasm) (PA120abcpp)
   ATP [cytosol] + H2O [cytosol] + 1,2-didodecanoyl-sn-glycerol 3-phosphate [cytosol] -> ADP [cytosol] + H+ [cytosol] + Phosphate [cytosol] + 1,2-didodecanoyl-sn-glycerol 3-phosphate [periplasm]
   Genes: CP001107_1_1929 or CP001107_1_89

117. Phosphatidate transport via ABC system (n-C14:0, periplasm) (PA140abcpp)
   ATP [cytosol] + H2O [cytosol] + 1,2-ditetradecanoyl-sn-glycerol 3-phosphate [cytosol] -> ADP [cytosol] + H+ [cytosol] + Phosphate [cytosol] + 1,2-ditetradecanoyl-sn-glycerol 3-phosphate [periplasm]
   Genes: CP001107_1_1929 or CP001107_1_89

118. Phosphatidate transport via ABC system (n-C14:1, periplasm) (PA141abcpp)
   ATP [cytosol] + H2O [cytosol] + 1,2-ditetradec-7-enoyl-sn-glycerol 3-phosphate [cytosol] -> ADP [cytosol] + H+ [cytosol] + Phosphate [cytosol] + 1,2-ditetradec-7-enoyl-sn-glycerol 3-phosphate [periplasm]
   Genes: CP001107_1_1929 or CP001107_1_89

119. Phosphatidate transport via ABC system (n-C16:0, periplasm) (PA160abcpp)
   ATP [cytosol] + H2O [cytosol] + 1,2-dihexadecanoyl-sn-glycerol 3-phosphate [cytosol] -> ADP [cytosol] + H+ [cytosol] + Phosphate [cytosol] + 1,2-dihexadecanoyl-sn-glycerol 3-phosphate [periplasm]
   Genes: CP001107_1_1929 or CP001107_1_89

120. Phosphatidate transport via ABC system (n-C16:1, periplasm) (PA161abcpp)
   ATP [cytosol] + H2O [cytosol] + 1,2-dihexadec-9-enoyl-sn-glycerol 3-phosphate [cytosol] -> ADP [cytosol] + H+ [cytosol] + Phosphate [cytosol] + 1,2-dihexadec-9-enoyl-sn-glycerol 3-phosphate [periplasm]
   Genes: CP001107_1_1929 or CP001107_1_89

121. Phosphatidate transport via ABC system (n-C18:0, periplasm) (PA180abcpp)
   ATP [cytosol] + H2O [cytosol] + 1,2-dioctadecanoyl-sn-glycerol 3-phosphate [cytosol] -> ADP [cytosol] + H+ [cytosol] + Phosphate [cytosol] + 1,2-dioctadecanoyl-sn-glycerol 3-phosphate [periplasm]
   Genes: CP001107_1_1929 or CP001107_1_89

122. Phosphatidate transport via ABC system (n-C18:1, periplasm) (PA181abcpp)
   ATP [cytosol] + H2O [cytosol] + 1,2-dioctadec-11-enoyl-sn-glycerol 3-phosphate [cytosol] -> ADP [cytosol] + H+ [cytosol] + Phosphate [cytosol] + 1,2-dioctadec-11-enoyl-sn-glycerol 3-phosphate [periplasm]
   Genes: CP001107_1_1929 or CP001107_1_89

123. Phenylacetic acid transport via sodium symport MSF (PACt3)
   Sodium [periplasm] + Phenylacetic acid [periplasm] <-> Sodium [cytosol] + Phenylacetic acid [cytosol]

124. Phosphatidylethanolamine transport via ABC system (n-C12:0, periplasm) (PE120abcpp)
   ATP [cytosol] + H2O [cytosol] + Phosphatidylethanolamine (didodecanoyl, n-C12:0) [cytosol] -> ADP [cytosol] + H+ [cytosol] + Phosphate [cytosol] + Phosphatidylethanolamine (didodecanoyl, n-C12:0) [periplasm]
   Genes: CP001107_1_1929 or CP001107_1_2057 or CP001107_1_89

125. Phosphatidylethanolamine transport via ABC system (n-C14:0, periplasm) (PE140abcpp)
   ATP [cytosol] + H2O [cytosol] + Phosphatidylethanolamine (ditetradecanoyl, n-C14:0) [cytosol] -> ADP [cytosol] + H+ [cytosol] + Phosphate [cytosol] + Phosphatidylethanolamine (ditetradecanoyl, n-C14:0) [periplasm]
   Genes: CP001107_1_1929 or CP001107_1_89

126. Phosphatidylethanolamine transport via ABC system (n-C14:1, periplasm) (PE141abcpp)
   ATP [cytosol] + H2O [cytosol] + Phosphatidylethanolamine (ditetradec-7-enoyl, n-C14:1) [cytosol] -> ADP [cytosol] + H+ [cytosol] + Phosphate [cytosol] + Phosphatidylethanolamine (ditetradec-7-enoyl, n-C14:1) [periplasm]
   Genes: CP001107_1_1929 or CP001107_1_89

127. Phosphatidylethanolamine transport via ABC system (n-C16:0, periplasm) (PE160abcpp)
   ATP [cytosol] + H2O [cytosol] + Phosphatidylethanolamine (dihexadecanoyl, n-C16:0) [cytosol] -> ADP [cytosol] + H+ [cytosol] + Phosphate [cytosol] + Phosphatidylethanolamine (dihexadecanoyl, n-C16:0) [periplasm]
   Genes: CP001107_1_1929 or CP001107_1_2057 or CP001107_1_89

128. Phosphatidylethanolamine transport via ABC system (n-C16:1, periplasm) (PE161abcpp)
   ATP [cytosol] + H2O [cytosol] + Phosphatidylethanolamine (dihexadec-9enoyl, n-C16:1) [cytosol] -> ADP [cytosol] + H+ [cytosol] + Phosphate [cytosol] + Phosphatidylethanolamine (dihexadec-9enoyl, n-C16:1) [periplasm]
   Genes: CP001107_1_1929 or CP001107_1_2057 or CP001107_1_89

129. Phosphatidylethanolamine transport via ABC system (n-C18:0, periplasm) (PE180abcpp)
   ATP [cytosol] + H2O [cytosol] + Phosphatidylethanolamine (dioctadecanoyl, n-C18:0) [cytosol] -> ADP [cytosol] + H+ [cytosol] + Phosphate [cytosol] + Phosphatidylethanolamine (dioctadecanoyl, n-C18:0) [periplasm]
   Genes: CP001107_1_1929 or CP001107_1_2057 or CP001107_1_89

130. Phosphatidylethanolamine transport via ABC system (n-C18:1, periplasm) (PE181abcpp)
   ATP [cytosol] + H2O [cytosol] + Phosphatidylethanolamine (dioctadec-11-enoyl, n-C18:1) [cytosol] -> ADP [cytosol] + H+ [cytosol] + Phosphate [cytosol] + Phosphatidylethanolamine (dioctadec-11-enoyl, n-C18:1) [periplasm]
   Genes: CP001107_1_1929 or CP001107_1_2057 or CP001107_1_89

131. Phosphatidylglycerol transport via ABC system (n-C12:0, periplasm) (PG120abcpp)
   ATP [cytosol] + H2O [cytosol] + Phosphatidylglycerol (didodecanoyl, n-C12:0) [cytosol] -> ADP [cytosol] + H+ [cytosol] + Phosphate [cytosol] + Phosphatidylglycerol (didodecanoyl, n-C12:0) [periplasm]
   Genes: CP001107_1_1929 or CP001107_1_89

132. Phosphatidylglycerol transport via ABC system (n-C14:0, periplasm) (PG140abcpp)
   ATP [cytosol] + H2O [cytosol] + Phosphatidylglycerol (ditetradecanoyl, n-C14:0) [cytosol] -> ADP [cytosol] + H+ [cytosol] + Phosphate [cytosol] + Phosphatidylglycerol (ditetradecanoyl, n-C14:0) [periplasm]
   Genes: CP001107_1_1929 or CP001107_1_89

133. Phosphatidylglycerol transport via ABC system (n-C14:1, periplasm) (PG141abcpp)
   ATP [cytosol] + H2O [cytosol] + Phosphatidylglycerol (ditetradec-7-enoyl, n-C14:1) [cytosol] -> ADP [cytosol] + H+ [cytosol] + Phosphate [cytosol] + Phosphatidylglycerol (ditetradec-7-enoyl, n-C14:1) [periplasm]
   Genes: CP001107_1_1929 or CP001107_1_89

134. Phosphatidylglycerol transport via ABC system (n-C16:0, periplasm) (PG160abcpp)
   ATP [cytosol] + H2O [cytosol] + Phosphatidylglycerol (dihexadecanoyl, n-C16:0) [cytosol] -> ADP [cytosol] + H+ [cytosol] + Phosphate [cytosol] + Phosphatidylglycerol (dihexadecanoyl, n-C16:0) [periplasm]
   Genes: CP001107_1_1929 or CP001107_1_89

135. Phosphatidylglycerol transport via ABC system (n-C16:1, periplasm) (PG161abcpp)
   ATP [cytosol] + H2O [cytosol] + Phosphatidylglycerol (dihexadec-9-enoyl, n-C16:1) [cytosol] -> ADP [cytosol] + H+ [cytosol] + Phosphate [cytosol] + Phosphatidylglycerol (dihexadec-9-enoyl, n-C16:1) [periplasm]
   Genes: CP001107_1_1929 or CP001107_1_89

136. Phosphatidylglycerol transport via ABC system (n-C18:0, periplasm) (PG180abcpp)
   ATP [cytosol] + H2O [cytosol] + Phosphatidylglycerol (dioctadecanoyl, n-C18:0) [cytosol] -> ADP [cytosol] + H+ [cytosol] + Phosphate [cytosol] + Phosphatidylglycerol (dioctadecanoyl, n-C18:0) [periplasm]
   Genes: CP001107_1_1929 or CP001107_1_89

137. Phosphatidylglycerol transport via ABC system (n-C18:1, periplasm) (PG181abcpp)
   ATP [cytosol] + H2O [cytosol] + Phosphatidylglycerol (dioctadec-11-enoyl, n-C18:1) [cytosol] -> ADP [cytosol] + H+ [cytosol] + Phosphate [cytosol] + Phosphatidylglycerol (dioctadec-11-enoyl, n-C18:1) [periplasm]
   Genes: CP001107_1_1929 or CP001107_1_89

138. Phosphatidylglycerophosphate transport via ABC system (n-C12:0, periplasm) (PGP120abcpp)
   ATP [cytosol] + H2O [cytosol] + Phosphatidylglycerophosphate (didodecanoyl, n-C12:0) [cytosol] -> ADP [cytosol] + H+ [cytosol] + Phosphate [cytosol] + Phosphatidylglycerophosphate (didodecanoyl, n-C12:0) [periplasm]
   Genes: CP001107_1_1929 or CP001107_1_2057 or CP001107_1_89

139. Phosphatidylglycerophosphate transport via ABC system (n-C14:0, periplasm) (PGP140abcpp)
   ATP [cytosol] + H2O [cytosol] + Phosphatidylglycerophosphate (ditetradecanoyl, n-C14:0) [cytosol] -> ADP [cytosol] + H+ [cytosol] + Phosphate [cytosol] + Phosphatidylglycerophosphate (ditetradecanoyl, n-C14:0) [periplasm]
   Genes: CP001107_1_1929 or CP001107_1_89

140. Phosphatidylglycerophosphate transport via ABC system (n-C14:1, periplasm) (PGP141abcpp)
   ATP [cytosol] + H2O [cytosol] + Phosphatidylglycerophosphate (ditetradec-7-enoyl, n-C14:1) [cytosol] -> ADP [cytosol] + H+ [cytosol] + Phosphate [cytosol] + Phosphatidylglycerophosphate (ditetradec-7-enoyl, n-C14:1) [periplasm]
   Genes: CP001107_1_1929 or CP001107_1_89

141. Phosphatidylglycerophosphate transport via ABC system (n-C16:0, periplasm) (PGP160abcpp)
   ATP [cytosol] + H2O [cytosol] + Phosphatidylglycerophosphate (dihexadecanoyl, n-C16:0) [cytosol] -> ADP [cytosol] + H+ [cytosol] + Phosphate [cytosol] + Phosphatidylglycerophosphate (dihexadecanoyl, n-C16:0) [periplasm]
   Genes: CP001107_1_1929 or CP001107_1_2057 or CP001107_1_89

142. Phosphatidylglycerophosphate transport via ABC system (n-C16:1, periplasm) (PGP161abcpp)
   ATP [cytosol] + H2O [cytosol] + Phosphatidylglycerophosphate (dihexadec-9-enoyl, n-C16:1) [cytosol] -> ADP [cytosol] + H+ [cytosol] + Phosphate [cytosol] + Phosphatidylglycerophosphate (dihexadec-9-enoyl, n-C16:1) [periplasm]
   Genes: CP001107_1_1929 or CP001107_1_2057 or CP001107_1_89

143. Phosphatidylglycerophosphate transport via ABC system (n-C18:0, periplasm) (PGP180abcpp)
   ATP [cytosol] + H2O [cytosol] + Phosphatidylglycerophosphate (dioctadecanoyl, n-C18:0) [cytosol] -> ADP [cytosol] + H+ [cytosol] + Phosphate [cytosol] + Phosphatidylglycerophosphate (dioctadecanoyl, n-C18:0) [periplasm]
   Genes: CP001107_1_1929 or CP001107_1_2057 or CP001107_1_89

144. Phosphatidylglycerophosphate transport via ABC system (n-C18:1, periplasm) (PGP181abcpp)
   ATP [cytosol] + H2O [cytosol] + Phosphatidylglycerophosphate (dioctadec-11-enoyl, n-C18:1) [cytosol] -> ADP [cytosol] + H+ [cytosol] + Phosphate [cytosol] + Phosphatidylglycerophosphate (dioctadec-11-enoyl, n-C18:1) [periplasm]
   Genes: CP001107_1_1929 or CP001107_1_2057 or CP001107_1_89

145. Protoheme transport via ABC system (periplasm) (PHEMEabcpp), EC 3.6.3.41
   ATP [cytosol] + H2O [cytosol] + Protoheme [cytosol] -> ADP [cytosol] + H+ [cytosol] + Phosphate [cytosol] + Protoheme [periplasm]
   Genes: CP001107_1_1657 and CP001107_1_1658 and CP001107_1_871

146. Na+/Propionate symporter (periplasm) (PPAt4pp)
   Sodium [periplasm] + Propionate (n-C3:0) [periplasm] -> Sodium [cytosol] + Propionate (n-C3:0) [cytosol]
   Genes: CP001107_1_2121

147. L-proline transport via ABC system (periplasm) (PROabcpp)
   ATP [cytosol] + H2O [cytosol] + L-Proline [periplasm] -> ADP [cytosol] + H+ [cytosol] + Phosphate [cytosol] + L-Proline [cytosol]
   Genes: CP001107_1_163 or CP001107_1_2753 or CP001107_1_3099

148. L-Prolinylglycine (Pro-Gly) transport via ABC system (periplasm) (PROGLYabcpp)
   ATP [cytosol] + H2O [cytosol] + L-Prolinylglycine [periplasm] -> ADP [cytosol] + H+ [cytosol] + Phosphate [cytosol] + L-Prolinylglycine [cytosol]
   Genes: CP001107_1_840

149. Na+/Proline-L symporter (periplasm) (PROt4pp)
   Sodium [periplasm] + L-Proline [periplasm] -> Sodium [cytosol] + L-Proline [cytosol]
   Genes: CP001107_1_2121

150. Putrescine transport via ABC system (periplasm) (PTRCabcpp), EC 3.6.3.31
   ATP [cytosol] + H2O [cytosol] + Putrescine [periplasm] -> ADP [cytosol] + H+ [cytosol] + Phosphate [cytosol] + Putrescine [cytosol]
   Genes: CP001107_1_1662 or CP001107_1_192 or CP001107_1_1924 or CP001107_1_2753 or CP001107_1_3099 or CP001107_1_311 or (CP001107_1_1662 and CP001107_1_1924) or (CP001107_1_1924 and CP001107_1_2753)

151. D-ribose transport via ABC system (periplasm) (RIBabcpp), EC 3.6.3.17
   ATP [cytosol] + H2O [cytosol] + D-Ribose [periplasm] -> ADP [cytosol] + H+ [cytosol] + Phosphate [cytosol] + D-Ribose [cytosol]
   Genes: CP001107_1_166 or CP001107_1_191 or CP001107_1_918 or (CP001107_1_1158 and CP001107_1_166) or (CP001107_1_2266 and CP001107_1_918) or (CP001107_1_191 and CP001107_1_2266 and CP001107_1_918)

152. Salmochelin S4 transport via ABC system periplasm (SALCHS4abcpp)
   ATP [cytosol] + H2O [cytosol] + Salmochelin-S4 [cytosol] -> ADP [cytosol] + H+ [cytosol] + Phosphate [cytosol] + Salmochelin-S4 [periplasm]

153. Salicin transport via PEPPyr  periplasm (SALCptspp)
   Phosphoenolpyruvate [cytosol] + Salicin [periplasm] -> Pyruvate [cytosol] + Salicin 6-phosphate [cytosol]
   Genes: CP001107_1_3207

154. D-sorbitol transport via PEP:Pyr PTS (periplasm) (SBTptspp)
   Phosphoenolpyruvate [cytosol] + D-Sorbitol [periplasm] -> Pyruvate [cytosol] + D-Sorbitol 6-phosphate [cytosol]
   Genes: (CP001107_1_2460 and CP001107_1_305) or (CP001107_1_304 and CP001107_1_305)

155. Sulfite transport via ABC system (periplasm) (SO3abcpp)
   ATP [cytosol] + H2O [cytosol] + Sulfite [periplasm] -> ADP [cytosol] + H+ [cytosol] + Phosphate [cytosol] + Sulfite [cytosol]
   Genes: CP001107_1_2188 and CP001107_1_2189 and CP001107_1_2190 and CP001107_1_2191

156. Sucrose transport via PEP:Pyr  (periplasm) (SUCptspp)
   Phosphoenolpyruvate [cytosol] + Sucrose [periplasm] -> Pyruvate [cytosol] + Sucrose 6-phosphate [cytosol]
   Genes: (CP001107_1_2460 and CP001107_1_305) or (CP001107_1_304 and CP001107_1_305)

157. Taurine transport via ABC system (periplasm) (TAURabcpp), EC 3.6.3.36
   ATP [cytosol] + H2O [cytosol] + Taurine [periplasm] -> ADP [cytosol] + H+ [cytosol] + Phosphate [cytosol] + Taurine [cytosol]
   Genes: CP001107_1_2529

158. Trehalose transport via PEP:Pyr PTS (periplasm) (TREptspp), EC 2.7.1.69
   Phosphoenolpyruvate [cytosol] + Trehalose [periplasm] -> Pyruvate [cytosol] + Alpha,alpha'-Trehalose 6-phosphate [cytosol]
   Genes: CP001107_1_304 or (CP001107_1_2460 and CP001107_1_305) or (CP001107_1_304 and CP001107_1_305)

159. UHBZ1t LPAREN pp RPAREN (UHBZ1t_pp)
   H+ [periplasm] + 4-Hydroxybenzoate [periplasm] <-> 4-Hydroxybenzoate [cytosol] + H+ [cytosol]

160. L-valine transport via ABC system (periplasm) (VALabcpp)
   ATP [cytosol] + H2O [cytosol] + L-Valine [periplasm] -> ADP [cytosol] + H+ [cytosol] + Phosphate [cytosol] + L-Valine [cytosol]
   Genes: CP001107_1_163 or CP001107_1_1918 or CP001107_1_2696

161. L-valine reversible transport via proton symport (periplasm) (VALt2rpp)
   H+ [periplasm] + L-Valine [periplasm] <-> H+ [cytosol] + L-Valine [cytosol]
   Genes: CP001107_1_447

162. L-xylulose transport in via proton symport (periplasm) (XYLUt2pp)
   H+ [periplasm] + L-Xylulose [periplasm] -> H+ [cytosol] + L-Xylulose [cytosol]
   Genes: CP001107_1_2513 or (CP001107_1_2512 and CP001107_1_2513)

163. Zinc transport out via antiport (periplasm) (ZN2t4pp)
   Zinc [cytosol] + H+ [periplasm] + Potassium [periplasm] -> H+ [cytosol] + Potassium [cytosol] + Zinc [periplasm]
   Genes: CP001107_1_2299

164. Chromate transport via ABC system (periplasm) (CRO4abcpp)
   ATP [cytosol] + H2O [cytosol] + Chromate [periplasm] -> ADP [cytosol] + H+ [cytosol] + Phosphate [cytosol] + Chromate [cytosol]
   Genes: CP001107_1_2188 and CP001107_1_2189 and CP001107_1_2190 and CP001107_1_2191

165. Chromate transport out via proton antiport (cytoplasm to periplasm) (CRO4t3pp)
   H+ [periplasm] + Chromate [cytosol] -> H+ [cytosol] + Chromate [periplasm]
   Genes: CP001107_1_3204

166. L-cysteine export via ABC system (cytoplasm to periplasm) (CYSabc2pp), EC 3.6.3.21
   ATP [cytosol] + L-Cysteine [cytosol] + H2O [cytosol] -> ADP [cytosol] + H+ [cytosol] + Phosphate [cytosol] + L-Cysteine [periplasm]

167. L-cysteine uptake via ABC system (periplasm) (CYSabcpp), EC 3.6.3.21
   ATP [cytosol] + H2O [cytosol] + L-Cysteine [periplasm] -> ADP [cytosol] + L-Cysteine [cytosol] + H+ [cytosol] + Phosphate [cytosol]
   Genes: CP001107_1_1770 and CP001107_1_1772

168. L-cysteine export via facilitated transport (CYStpp)
   L-Cysteine [cytosol] -> L-Cysteine [periplasm]

169. Iron (II) transport via ABC system (GTP) (periplasm) (FE2Gabcpp)
   GTP [cytosol] + H2O [cytosol] + Fe2+ [periplasm] -> Fe2+ [cytosol] + GDP [cytosol] + H+ [cytosol] + Phosphate [cytosol]
   Genes: CP001107_1_1649

170. Iron(II) transport out via antiport (periplasm) (FE2t4pp)
   Fe2+ [cytosol] + H+ [periplasm] + Potassium [periplasm] -> H+ [cytosol] + Potassium [cytosol] + Fe2+ [periplasm]
   Genes: CP001107_1_2299

171. Glutathione export via ABC system (cytoplasm to periplasm) (GTHRDabc2pp)
   ATP [cytosol] + Reduced glutathione [cytosol] + H2O [cytosol] -> ADP [cytosol] + H+ [cytosol] + Phosphate [cytosol] + Reduced glutathione [periplasm]
   Genes: CP001107_1_2506

172. Reduced glutathione via ABC system (periplasm) (GTHRDabcpp)
   ATP [cytosol] + H2O [cytosol] + Reduced glutathione [periplasm] -> ADP [cytosol] + Reduced glutathione [cytosol] + H+ [cytosol] + Phosphate [cytosol]

173. Lactose transport via proton aniport (periplasm) (LCTSt3ipp)
   Lactose [cytosol] + H+ [periplasm] -> H+ [cytosol] + Lactose [periplasm]

174. Lactose transport via proton symport (periplasm) (LCTStpp)
   H+ [periplasm] + Lactose [periplasm] <-> H+ [cytosol] + Lactose [cytosol]

175. Spermidine transport via ABC system (periplasm) (SPMDabcpp), EC 3.6.3.31
   ATP [cytosol] + H2O [cytosol] + Spermidine [periplasm] -> ADP [cytosol] + H+ [cytosol] + Phosphate [cytosol] + Spermidine [cytosol]
   Genes: CP001107_1_192 or CP001107_1_1924 or CP001107_1_311

176. Spermidine transport out via proton antiport (periplasm) (SPMDt3pp)
   Spermidine [cytosol] + H+ [periplasm] -> H+ [cytosol] + Spermidine [periplasm]

177. Succintate transport via proton symport (3 H) (periplasm) (SUCCt2_3pp)
   3 H+ [periplasm] + Succinate [periplasm] -> 3 H+ [cytosol] + Succinate [cytosol]

178. Tartrate/succinate antiporter (periplasm) (TARTRt7pp)
   Succinate [cytosol] + L-tartrate [periplasm] <-> L-tartrate [cytosol] + Succinate [periplasm]

179. L-threonine transport via ABC system (periplasm) (THRabcpp)
   ATP [cytosol] + H2O [cytosol] + L-Threonine [periplasm] -> ADP [cytosol] + H+ [cytosol] + Phosphate [cytosol] + L-Threonine [cytosol]
   Genes: CP001107_1_1918 or CP001107_1_2696

180. L-threonine efflux transport via proton antiport (periplasm) (THRt2pp)
   L-Threonine [cytosol] + H+ [periplasm] -> H+ [cytosol] + L-Threonine [periplasm]

181. L-threonine reversible transport via proton symport (periplasm) (THRt2rpp)
   H+ [periplasm] + L-Threonine [periplasm] <-> H+ [cytosol] + L-Threonine [cytosol]